Organism: Bos taurus
Category: Metabolite Pathway / Metabolic
Propagated by homology from SMP0034741

Reactions among these elements:
1. Dihydroxyacetone phosphate + NADH => Glycerol 3-phosphate + NAD; enzyme: Glycerol-3-phosphate dehydrogenase [NAD(+)], cytoplasmic (GPD1)
2. Eicosadienoyl-CoA + Glycerol 3-phosphate => Coenzyme A + LysoPA(20:2(11Z,14Z)/0:0); enzyme: Glycerol-3-phosphate acyltransferase (GNPAT)
3. LysoPA(20:2(11Z,14Z)/0:0) + Eicosapentaenoyl-CoA => Coenzyme A + PA(20:2(11Z,14Z)/20:5(5Z,8Z,11Z,14Z,17Z)); enzyme: 1-Acyl-sn-glycerol-3-phosphate acyltransferase (AGPAT1)
4. PA(20:2(11Z,14Z)/20:5(5Z,8Z,11Z,14Z,17Z)) + Water => DG(20:2(11Z,14Z)/20:5(5Z,8Z,11Z,14Z,17Z)/0:0) + Phosphate; enzyme: Phosphatidate phosphatase
5. DG(20:2(11Z,14Z)/20:5(5Z,8Z,11Z,14Z,17Z)/0:0) + Eicosatetraenoyl-CoA => TG(20:2(11Z,14Z)/20:5(5Z,8Z,11Z,14Z,17Z)/20:4(8Z,11Z,14Z,17Z)) + Coenzyme A; enzyme: Diacylglycerol O-acyltransferase

Proteins:
Glycerol-3-phosphate dehydrogenase [NAD(+)], cytoplasmic (GPD1, Q5EA88)

Metabolites:
Coenzyme A; DG(20:2(11Z,14Z)/20:5(5Z,8Z,11Z,14Z,17Z)/0:0); Dihydroxyacetone phosphate; Eicosadienoyl-CoA; Eicosapentaenoyl-CoA; Eicosatetraenoyl-CoA; Glycerol 3-phosphate; Hydrogen Ion; LysoPA(20:2(11Z,14Z)/0:0); NAD; NADH; PA(20:2(11Z,14Z)/20:5(5Z,8Z,11Z,14Z,17Z)); Phosphate; TG(20:2(11Z,14Z)/20:5(5Z,8Z,11Z,14Z,17Z)/20:4(8Z,11Z,14Z,17Z)); Water

Description:
A triglyceride (TG, triacylglycerol, TAG, or triacylglyceride) is an ester derived from glycerol and three fatty acids. Triglycerides are the main constituents of body fat in humans and other animals, as well as vegetable fat. They are also present in the blood to enable the bidirectional transference of adipose fat and blood glucose from the liver, and are a major component of human skin oils. (Wikipedia) De novo biosynthesis of triglycerides is also known as the phosphatidic acid pathway, and it is mainly associated with the liver and adipose tissue. All membrane-localized enzymes are coloured dark green in the image. First, dihydroxyacetone phosphate (or glycerone phosphate) from glycolysis is used by the cytosolic enzyme glycerol-3-phosphate dehydrogenase [NAD(+)] to synthesize sn-glycerol 3-phosphate. Second, the mitochondrial outer membrane enzyme glycerol-3-phosphate acyltransferase esterifies an acyl-group to the sn-1 position of sn-glycerol 3-phosphate to form 1-acyl-sn-glycerol 3-phosphate (lysophosphatidic acid or LPA). The next three steps are localized to the endoplasmic reticulum membrane. The enzyme 1-acyl-sn-glycerol-3-phosphate acyltransferase converts LPA into phosphatidic acid (1,2-diacyl-sn-glycerol 3-phosphate) by esterifying an acyl-group to the sn-2 position of the glycerol backbone. Next, magnesium-dependent phosphatidate phosphatase catalyzes the conversion of phosphatidic acid into diacylglycerol. Last, the enzyme diacylglycerol O-acyltransferase synthesizes triacylglycerol from diacylglycerol and a fatty acyl-CoA.

References:
PMID 16305752, PMID 16276094, PMID 11860120, PMID 19393038, PMID 11827942, PMID 12077321

Pathway: De Novo Triacylglycerol Biosynthesis TG(20:2(11Z,14Z)/20:5(5Z,8Z,11Z,14Z,17Z)/20:4(8Z,11Z,14Z,17Z)) (SMP0160348)